EMBL GEMs Staphylococcus equorum KS1039, a genome-scale metabolic model of Staphylococcus equorum KS1039: subsystems with one or two reactions
The model file names no subsystems; reactions are grouped by the subsystem or pathway that their identifiers have in BiGG, VMH, KEGG or MetaCyc, so a group may be only a fragment of its pathway.

1. 3-oxoadipate CoA-transferase, EC 2.8.3.6
   Succinyl-CoA + 3-Oxoadipate → 3-Oxoadipyl-CoA + Succinate  (cytosol)
Subsystem: Aromatic Compounds Degradation, B Ketoadipate pathway

1. 3-oxoadipyl-CoA thiolase, EC 2.3.1.174
   Coenzyme A + 3-Oxoadipyl-CoA → Acetyl-CoA + Succinyl-CoA  (cytosol)
   Genes: WP_056935927.1
Subsystem: Benzoate degradation

1. 4-Aminobutyraldehyde:NAD+ oxidoreductase, EC 1.2.1.3
   4-Aminobutanal + H2O + Nicotinamide adenine dinucleotide phosphate → 4-Aminobutanoate + 2 H+ + Nicotinamide adenine dinucleotide phosphate - reduced  (cytosol)
   Genes: WP_056936011.1
Subsystem: Urea cycle and metabolism of amino groups

1. 4 carboxy 2 hydroxymuconate 6 semialdehyde dehydrogenase, EC 1.2.1.60
   H2O + Nicotinamide adenine dinucleotide + 2-Hydroxy-5-carboxymethylmuconate-Semialdehyde → 2 H+ + Nicotinamide adenine dinucleotide - reduced + 5-Carboxymethyl-2-hydroxymuconate  (cytosol)
2. 2-hydroxyhepta-2,4-diene-1,7-dioate isomerase
   2-Hydroxyhepta-2-4-dienedioate ⇌ 2-Oxohept-3-ene-1,7-dioate  (cytosol)
   Genes: WP_056935963.1
Subsystem: Tyrosine metabolism

1. Acetolactate decarboxylase, EC 4.1.1.5
   (S)-2-Acetolactate + H+ → CO2 + R Acetoin  (cytosol)
   Genes: budA [WP_021338581_1]
Subsystem: Carbohydrate Metabolism

1. Acylphosphatase (2), EC 3.6.1.7
   Acetyl phosphate + H2O → Acetate + H+ + Phosphate  (cytosol)
   Genes: WP_002507637.1
Subsystem: Pyruvate Met

1. Deoxycytidine kinase, EC 2.7.1.145, 2.7.1.213, 2.7.1.74
   ATP + Deoxycytidine → ADP + DCMP + H+  (cytosol)
   Genes: I6I25_RS09540 [WP_021339560_1]
2. Deoxyinosine kinase
   ATP + Deoxyinosine → ADP + DIMP  (cytosol)
   Genes: WP_046465049.1
Subsystem: Nucleotides and nucleic acids

1. Adenylate kinase (d form)
   DAMP + DATP ⇌ 2 DADP  (cytosol)
   Genes: I6I25_RS02240 [WP_002506982_1]
2. Sulfate adenylyltransferase, EC 2.7.7.4
   ATP + H+ + Sulfate → Adenosine 5'-phosphosulfate + Diphosphate  (cytosol)
   Genes: WP_002511923.1
Subsystem: Nucleotides

1. D-alanine transaminase, EC 2.6.1.21
   2-Oxoglutarate + D-Alanine ⇌ D-Glutamate + Pyruvate  (cytosol)
   Genes: dat [WP_040762890_1]
Subsystem: Stickland Reaction

1. Aldehyde dehydrogenase  formaldehyde  NAD, EC 1.2.1.46
   Formaldehyde + H2O + Nicotinamide adenine dinucleotide → Formate + 2 H+ + Nicotinamide adenine dinucleotide - reduced  (cytosol)
   Genes: WP_056936119.1
Subsystem: Redox Metabolism

1. Arginase, EC 3.5.3.1
   L-Arginine + H2O → Ornithine + Urea  (cytosol)
   Genes: WP_002507017.1
Subsystem: Urea cycle/amino group metabolism

1. Betaine-aldehyde dehydrogenase, EC 1.2.1.8
   Betaine aldehyde + H2O + Nicotinamide adenine dinucleotide → Glycine betaine + 2 H+ + Nicotinamide adenine dinucleotide - reduced  (cytosol)
   Genes: WP_056935984.1
2. Glycine-cleavage complex, EC 1.4.4.2
   Glycine + H+ + Lipoylprotein → CO2 + S Aminomethyldihydrolipoylprotein  (cytosol)
   Genes: gcvPB [WP_002507512_1] and WP_056935676.1
Subsystem: Glycine, serine and threonine metabolism

1. Betaine-aldehyde dehydrogenase, EC 1.2.1.8
   Betaine aldehyde + H2O + Nicotinamide adenine dinucleotide phosphate → Glycine betaine + 2 H+ + Nicotinamide adenine dinucleotide phosphate - reduced  (cytosol)
   Genes: WP_056935984.1
Subsystem: Alternate Carbon and Nitrogen source, Amines and Polyamines Metabolism

1. CDP-Diacylglycerol pyrophostatase (Saureus)
   H2O + 0.02 CDPdiacylglycerol (Saureus) → CMP + 2 H+ + 0.02 Phosphatidate (Saureus)  (cytosol)
2. CDP-Diacylglycerol synthetase (Saureus)
   CTP + H+ + 0.02 Phosphatidate (Saureus) ⇌ Diphosphate + 0.02 CDPdiacylglycerol (Saureus)  (cytosol)
   Genes: I6I25_RS06490 [WP_002507853_1]
Subsystem: Lipid & Cell Wall Metabolism

1. Celluase
   2 H2O + Cellulose (n=6 repeating units) → 3 Cellobiose  (cytosol)
Subsystem: Cellulose Metabolism

1. CTP synthase  NH3, EC 6.3.4.2
   ATP + Ammonium + UTP → ADP + CTP + 2 H+ + Phosphate  (cytosol)
   Genes: I6I25_RS02660 [WP_021339785_1]
2. 5-Methylcytosine aminohydrolase, EC 3.5.4.1
   H+ + H2O + 5-Methylcytosine ⇌ Ammonium + Thymine  (cytosol)
   Genes: WP_056935310.1
Subsystem: Nucleotide Metabolism

1. 2-dehydro-3-deoxy-D-gluconate transport via proton symport, reversible
   2-Dehydro-3-deoxy-D-gluconate [extracellular space] + H+ [extracellular space] ⇌ 2-Dehydro-3-deoxy-D-gluconate [cytosol] + H+ [cytosol]
   Genes: I6I25_RS12985 [WP_002511621_1]
2. D sorbitol transport in via proton symport
   H+ [extracellular space] + D-Sorbitol [extracellular space] → H+ [cytosol] + D-Sorbitol [cytosol]
   Genes: WP_056935908.1
Subsystem: Secondary transporters

1. GTP cyclohydrolase II
   GTP + 3 H2O → Formate + 2 H+ + Diphosphate + 2 5 Diamino 6 hydroxy 4 5 phosphoribosylamino pyrimidine  (cytosol)
   Genes: WP_002507291.1
2. Diaminohydroxyphosphoribosylaminopyrimidine deaminase
   H+ + H2O + 2 5 Diamino 6 hydroxy 4 5 phosphoribosylamino pyrimidine → 5-Amino-6-(5'-phosphoribosylamino)uracil + Ammonium  (cytosol)
   Genes: WP_056935744.1
Subsystem: Riboflavin metabolism

1. Decaprenyl synthase, EC 2.5.1.91
   Farnesyl diphosphate + 7 Isopentenyl diphosphate → 7 Diphosphate + All trans Decaprenyl diphosphate  (cytosol)
2. Undecaprenyl-diphosphate synthase
   Isopentenyl diphosphate + All trans Decaprenyl diphosphate → Diphosphate + Undecaprenyl diphosphate  (cytosol)
   Genes: I6I25_RS06495 [WP_002507854_1]
Subsystem: Polyprenyl Metabolism

1. FmnRD dependent monooxygenase  methanesulfonate
   Methanesulfonate + O2 + Flavin mononucleotide reduced → Formaldehyde + FMN + H+ + H2O + Sulfite  (cytosol)
   Genes: WP_021339374.1
2. Sulfite reductase  NADPH2, EC 1.8.1.2
   4 H+ + 3 Nicotinamide adenine dinucleotide phosphate - reduced + Sulfite → 3 H2O + Hydrogen sulfide + 3 Nicotinamide adenine dinucleotide phosphate  (cytosol)
   Genes: WP_056935138.1 or WP_056935139.1
Subsystem: Phosphate and sulfur

1. FMN reductase  NADPH dependent
   FMN + H+ + Nicotinamide adenine dinucleotide phosphate - reduced → Nicotinamide adenine dinucleotide phosphate + Flavin mononucleotide reduced  (cytosol)
   Genes: WP_056935186.1
Subsystem: Membrane bioenergetics

1. FRDO, EC 1.18.1.2
   Nicotinamide adenine dinucleotide phosphate + Reduced ferredoxin ⇌ H+ + Nicotinamide adenine dinucleotide phosphate - reduced + Oxidized ferredoxin  (cytosol)
Subsystem: Respiratory chain

1. D-galactarte transport via proton symport, reversible
   D-Galactarate [extracellular space] + H+ [extracellular space] ⇌ D-Galactarate [cytosol] + H+ [cytosol]
Subsystem: Putative Transporters

1. Glycine cleavage complex, EC 2.1.2.10
   5,6,7,8-Tetrahydrofolate + S Aminomethyldihydrolipoylprotein → 5,10-Methylenetetrahydrofolate + Ammonium + Dihydrolipolprotein  (cytosol)
   Genes: gcvH [WP_002508190_1] and gcvT [WP_021339246_1]
Subsystem: One carbon pool by folate

1. Glucan hydrolysis by beta-1,4- and beta-1,3 glucosidase
   3 H2O + Beta-1,3/1,4-glucan (Barley, n=4, Glc beta1->3,4 Glc) → 4 D-Glucose  (cytosol)
   Genes: WP_056935580.1
2. Glucan hydrolysis by beta-1,4- and beta-1,3 glucosidase
   5 H2O + Beta-1,3/1,4-glucan (Barley, n=6, Glc beta1->3,4 Glc) → 6 D-Glucose  (cytosol)
   Genes: WP_056935580.1
Subsystem: Glucan Metabolism

1. Glycine oxidase, EC 1.4.3.19, 1.4.3.3
   Glycine + H2O + O2 → Glyoxylate + Hydrogen peroxide + Ammonium  (cytosol)
   Genes: WP_056936025.1
2. Glyoxylate oxidase
   Glyoxylate + H2O + Nicotinamide adenine dinucleotide → 2 H+ + Nicotinamide adenine dinucleotide - reduced + Oxalate  (cytosol)
   Genes: WP_056936011.1
Subsystem: Glyoxylate and dicarboxylate metabolism

1. Glyoxalase I; Ni-dependent, EC 4.4.1.5
   (R)-S-Lactoylglutathione ⇌ Reduced glutathione + Methylglyoxal  (cytosol)
Subsystem: Calvin cycle/Pentose phosphate pathway

1. Glutathione peridoxase, EC 1.11.1.9
   2 Reduced glutathione + Hydrogen peroxide → Oxidized glutathione + 2 H2O  (cytosol)
   Genes: WP_002507795.1
Subsystem: Glutathione metabolism

1. Hydroxymethylpyrimidine kinase (CTP)
   4-Amino-5-hydroxymethyl-2-methylpyrimidine + CTP → 4-Amino-2-methyl-5-phosphomethylpyrimidine + CDP + H+  (cytosol)
2. Hydroxymethylpyrimidine kinase (GTP)
   4-Amino-5-hydroxymethyl-2-methylpyrimidine + GTP → 4-Amino-2-methyl-5-phosphomethylpyrimidine + GDP + H+  (cytosol)
Subsystem: Vitamins and Cofactor Biosynthesis

1. B-ketoacyl synthetase (n-C14:0), EC 2.3.1.41
   Acetyl-CoA + 17 H+ + 6 Malonyl-CoA + 12 Nicotinamide adenine dinucleotide phosphate - reduced → 6 CO2 + 7 Coenzyme A + 5 H2O + 12 Nicotinamide adenine dinucleotide phosphate + Tetradecanoate (n-C14:0)  (cytosol)
   Genes: WP_056935424.1 and WP_056935425.1
Subsystem: Lipids

1. B-ketoacyl synthetase (palmitate, n-C16:0), EC 2.3.1.85
   Acetyl-CoA + 20 H+ + 7 Malonyl-CoA + 14 Nicotinamide adenine dinucleotide phosphate - reduced → 7 CO2 + 8 Coenzyme A + 6 H2O + Hexadecanoate (n-C16:0) + 14 Nicotinamide adenine dinucleotide phosphate  (cytosol)
   Genes: WP_056935424.1 and WP_056935425.1
Subsystem: Fatty acid elongation

1. L-alanyl-gamma-L-glutamate peptidase, EC 3.4.13.18
   L-alanine-L-glutamate + H2O → L-Alanine + L-Glutamate  (cytosol)
   Genes: WP_056935667.1
Subsystem: Murein Recycling

1. Laminaribiase
   H2O + Laminaribiose → 2 D-Glucose  (cytosol)
   Genes: WP_056935580.1
Subsystem: Laminarine Metabolism

1. L-lysine transport via ABC system, EC 3.6.3.21
   ATP [cytosol] + H2O [cytosol] + L-Lysine [extracellular space] → ADP [cytosol] + H+ [cytosol] + L-Lysine [cytosol] + Phosphate [cytosol]
   Genes: WP_056935590.1 or WP_056935717.1
Subsystem: ATP-driven transport

1. Methylmalonate-semialdehyde dehydrogenase (propanol), EC 1.2.1.87
   Coenzyme A + Nicotinamide adenine dinucleotide + Propanal ⇌ H+ + Nicotinamide adenine dinucleotide - reduced + Propanoyl-CoA  (cytosol)
Subsystem: 1 2 Propanediol Catabolism

1. 5,10-methylenetetrahydrofolate reductase (Ferredoxin) Electron bifurcating
   H+ + 5,10-Methylenetetrahydrofolate + 2 Nicotinamide adenine dinucleotide - reduced + Ferredoxin (oxidized form 4:2) ⇌ 5-Methyltetrahydrofolate + 2 Nicotinamide adenine dinucleotide + Ferredoxin (reduced form 4:2)  (cytosol)
Subsystem: Wood Ljungadhl Pathway

1. NAPRTase, EC 2.4.2.11
   H+ + Nicotinate + 5-Phospho-alpha-D-ribose 1-diphosphate → Nicotinate D-ribonucleotide + Diphosphate  (cytosol)
   Genes: I6I25_RS03270 [WP_002507178_1]
Subsystem: Nicotinate and nicotinamide metabolism

1. Nitrite transport, extracellular
   Nitrite [cytosol] → Nitrite [extracellular space]
   Genes: WP_056936010.1
Subsystem: Channel-type facilitator

1. Nucleoside-triphosphatase (ATP), EC 3.6.4.9
   ATP + H2O → ADP + H+ + Phosphate  (cytosol)
   Genes: WP_002507897.1 or ftsH [WP_002508754_1] or dnaK [WP_021339272_1]
2. ATP maintenance requirement, EC 3.6.1.15, 3.6.1.3, 3.6.1.5
   ATP + H2O → ADP + H+ + Phosphate  (cytosol)
   Genes: none (spontaneous)
Subsystem: Biomass and maintenance functions

1. NTRARz
   Nitrate + Reduced thioredoxin → H2O + Nitrite + Oxidized thioredoxin  (cytosol)
   Genes: ahpC [WP_002506062_1]
Subsystem: Nitrite metabolism

1. Oxalate decarboxylase, EC 4.1.1.2
   H+ + Oxalate → CO2 + Formate  (cytosol)
Subsystem: Photorespiration/Glyoxylate Degredation

1. Polyphosphate kinase
   ATP + Diphosphate → ADP + Inorganic triphosphate  (cytosol)
   Genes: WP_056935896.1
Subsystem: Respiration

1. Raffinose hydrolyzing enzyme, EC 3.2.1.26
   H2O + Raffinose → D-Fructose + Melibiose  (cytosol)
   Genes: WP_056935779.1
Subsystem: Raffinose Metabolism

1. Ribitol transport in via proton symporter
   H+ [extracellular space] + Ribitol [extracellular space] → H+ [cytosol] + Ribitol [cytosol]
   Genes: I6I25_RS11480 [WP_002511887_1]
2. Ribitol dehydrogenase, EC 1.1.1.56
   Nicotinamide adenine dinucleotide + Ribitol ⇌ H+ + Nicotinamide adenine dinucleotide - reduced + D-Ribulose  (cytosol)
   Genes: I6I25_RS00970 [WP_002506722_1]
Subsystem: Pentose and glucuronate interconversions

1. D sorbitol dehydrogenase  D fructose producing, EC 1.1.1.15
   Nicotinamide adenine dinucleotide + D-Sorbitol → D-Fructose + H+ + Nicotinamide adenine dinucleotide - reduced  (cytosol)
   Genes: WP_002511676.1 or I6I25_RS12440 [WP_046465745_1]
Subsystem: Fructose and mannose metabolism

1. Serine-pyruvate aminotransferase, EC 2.6.1.51
   Pyruvate + L-Serine ⇌ L-Alanine + Hydroxypyruvate  (cytosol)
Subsystem: Alanine, aspartate and glutamate metabolism

1. Succinate transport via ABC system
   ATP [cytosol] + H2O [cytosol] + Succinate [extracellular space] → ADP [cytosol] + H+ [cytosol] + Phosphate [cytosol] + Succinate [cytosol]
   Genes: WP_056935274.1
Subsystem: SUCC transport

1. Sucrose transport in via ABC transport
   ATP [cytosol] + H2O [cytosol] + Sucrose [extracellular space] → ADP [cytosol] + H+ [cytosol] + Phosphate [cytosol] + Sucrose [cytosol]
Subsystem: SUC transport

1. Hydrogen peroxide reductase (thioredoxin), EC 1.11.1.16
   Hydrogen peroxide + Reduced thioredoxin → 2 H2O + Oxidized thioredoxin  (cytosol)
   Genes: (ahpC [WP_002506062_1] and I6I25_RS08195 [WP_002508192_1]) or (I6I25_RS03505 [WP_002507226_1] and trxA [WP_002507961_1])
Subsystem: Cofactor and Prosthetic Group Metabolism

1. Thiaminase, EC 3.5.99.2
   H2O + Thiamin → 4-Amino-5-hydroxymethyl-2-methylpyrimidine + 4-Methyl-5-(2-hydroxyethyl)-thiazole + H+  (cytosol)
   Genes: WP_056935795.1
Subsystem: Thiamine metabolism

1. Tryptophan transaminase, EC 2.6.1.27
   2-Oxoglutarate + L-Tryptophan ⇌ L-Glutamate + Indolepyruvate  (cytosol)
   Genes: WP_056935953.1
Subsystem: Tryptophan metabolism

1. UDP-N-acetyl-D-glucosamine 2-epimerase (Hydrolysis), EC 5.1.3.7
   H2O + UDP-N-acetyl-D-glucosamine → N-Acetyl-D-mannosamine + H+ + UDP  (cytosol)
   Genes: WP_002507073.1
Subsystem: Aminosugar metabolism

1. Urease, EC 3.5.1.5
   2 H+ + H2O + Urea → CO2 + 2 Ammonium  (cytosol)
   Genes: ureG [WP_002506587_1] and I6I25_RS00280 [WP_002506588_1] and ureE [WP_002506589_1] and WP_002506591.1 and WP_002506592.1 and WP_056935954.1 and WP_056935955.1
Subsystem: UREA CYCLE

1. Exo-xylosidase
   2 H2O + Xylotriose ⇌ 3 D-Xylose  (cytosol)
   Genes: WP_056935580.1
2. Exo-xylosidase
   H2O + Xylobiose ⇌ 2 D-Xylose  (cytosol)
   Genes: WP_056935580.1
Subsystem: Xylan Metabolism